One subsystem of EMBL GEMs Scardovia wiggsiae F0424, a genome-scale metabolic model of Scardovia wiggsiae F0424: 5 reactions and 4 genes.
The model file names no subsystems; reactions are grouped by the subsystem or pathway that their identifiers have in BiGG, VMH, KEGG or MetaCyc, so a group may be only a fragment of its pathway.

- ATP [cytosol] + H2O [cytosol] + Calcium [extracellular space] => ADP [cytosol] + Calcium [cytosol] + H+ [cytosol] + Phosphate [cytosol]. Calcium transport via ABC system (EC 3.6.3.8), encoded by WP_007147174.1 or WP_007147837.1.
- 2 H+ [cytosol] + 0.5 O2 [cytosol] + Ubiquinol-8 [cytosol] => H2O [cytosol] + Ubiquinone-8 [cytosol] + 2 H+ [extracellular space]. Cytochrome oxidase bd (ubiquinol-8: 2 protons), no gene assigned.
- Formate [cytosol] + 3 H+ [cytosol] + Ubiquinone-8 [cytosol] => CO2 [cytosol] + Ubiquinol-8 [cytosol] + 2 H+ [extracellular space]. Formate dehydrogenase (quinone-8: 2 protons) (EC 1.2.2.1), no gene assigned.
- L-Lactate + Ubiquinone-8 => Pyruvate + Ubiquinol-8 in the cytosol. L-Lactate dehydrogenase (ubiquinone) (EC 1.1.2.3), no gene assigned.
- H+ + NADPH + Oxidized thioredoxin => NADP+ + Reduced thioredoxin in the cytosol. Thioredoxin reductase (NADPH) (EC 1.8.1.9), encoded by WP_007147873.1 or WP_007148037.1.

Subsystem: Oxidative Phosphorylation